Valine, leucine and isoleucine degradation in Liquorilactobacillus vini JP7.8.9
Subsystem of Lactobacillus vini JP7.8.9 (Tjmoutinho/Lactobacillus), a genome-scale metabolic model of Liquorilactobacillus vini JP7.8.9. It holds 4 reactions and 2 genes.
The model file names no subsystems; reactions are grouped by the subsystem or pathway that their identifiers have in BiGG, VMH, KEGG or MetaCyc, so a group may be only a fragment of its pathway.

1. L-Isoleucine:2-oxoglutarate aminotransferase (rxn01575_c), EC 2.6.1.42
   2-Oxoglutarate + L-Isoleucine ⇌ L-Glutamate + 3MOP  (cytosol)
   Genes: 1133851_._3_._peg_._334

2. L-Valine:2-oxoglutarate aminotransferase (rxn00903_c), EC 2.6.1.42, 2.6.1.6
   2-Oxoglutarate + L-Valine ⇌ L-Glutamate + 3-Methyl-2-oxobutanoate  (cytosol)
   Genes: 1133851_._3_._peg_._334

3. L-Leucine:2-oxoglutarate aminotransferase (rxn00806_c), EC 2.6.1.42, 2.6.1.6, 2.6.1.67
   2-Oxoglutarate + L-Leucine ⇌ L-Glutamate + 4MOP  (cytosol)
   Genes: 1133851_._3_._peg_._334

4. Methylmalonyl-CoA epimerase (rxn01996_c), EC 5.1.99.1
   L-methylmalonyl-CoA ⇌ D-methylmalonyl-CoA  (cytosol)
   Genes: 1133851_._3_._peg_._914

Genes: 1133851_._3_._peg_._334, 1133851_._3_._peg_._914